One subsystem of output_pathwaytools_ec042 (PaulineGHG/aucomana), a genome-scale metabolic model of an organism or community that the file does not name: 9 reactions and 15 genes.

- (S)-malate ⇌ H2O + fumarate in the cytosol. fumarate hydratase class I, anaerobic, encoded by (EC042_1779) or (EC042_0749) or (EC042_1780) or (EC042_4487).
- an electron-transfer quinone + succinate ⇌ an electron-transfer quinol + fumarate in the cytosol. fumarate reductase, encoded by (EC042_4629) or (EC042_4630).
- (S)-malate + NAD+ ⇌ oxaloacetate + NADH + H+ in the cytosol. NAD-dependent malic enzyme, encoded by (EC042_3521) or (EC042_1612).
- acetyl-CoA + H2O + oxaloacetate → citrate + coenzyme A + H+ in the cytosol. citrate synthase, encoded by EC042_0737.
- citrate ⇌ cis-aconitate + H2O in the cytosol. aconitate hydratase 1 (citrate hydro-lyase 1), encoded by (EC042_0790) or (EC042_1401) or (EC042_0117).
- cis-aconitate + H2O ⇌ D-threo-isocitrate in the cytosol. cis-aconitate hydratase, encoded by (EC042_0790) or (EC042_1401) or (EC042_0117).
- D-threo-isocitrate + NADP+ ⇌ 2-oxoglutarate + CO2 + NADPH in the cytosol. isocitrate dehydrogenase [NADP], encoded by EC042_1207.
- 2-oxoglutarate + H+ → succinate semialdehyde + CO2 in the cytosol. menaquinone biosynthesis protein [includes: 2-succinyl-6-hydroxy 2,4-cyclohexadiene-1-carboxylate synthase; 2-oxoglutarate decarboxylase], encoded by EC042_2508.
- succinate semialdehyde + H2O + NADP+ → succinate + NADPH + 2 H+ in the cytosol. succinate-semialdehyde dehydrogenase [NADP+], encoded by EC042_2858.

Subsystem: TCA cycle IV (2-oxoglutarate decarboxylase)